One carbon pool by folate in an organism that the file does not name
Subsystem of Eubacterium_rectale (ChildrenGutMicrobialGEMs), a genome-scale metabolic model of an organism that the file does not name. It holds 8 reactions.

- NADP + 5-Methyltetrahydrofolate ⇌ H+ + NADPH + 5-10-Methylenetetrahydrofolate in the cytosol. 5-methyltetrahydrofolate:NADP+ oxidoreductase (EC 1.5.1.20), no gene assigned. KEGG R01224.
- NAD + 5-Methyltetrahydrofolate ⇌ H+ + NADH + 5-10-Methylenetetrahydrofolate in the cytosol. 5-methyltetrahydrofolate:NAD+ oxidoreductase (EC 1.5.1.20), no gene assigned. KEGG R07168.
- NADP + 5-10-Methylenetetrahydrofolate ⇌ NADPH + 5-10-Methenyltetrahydrofolate in the cytosol. 5,10-methylenetetrahydrofolate:NADP+ oxidoreductase (EC 1.5.1.5), no gene assigned. KEGG R01220.
- H2O + 5-10-Methenyltetrahydrofolate ⇌ H+ + 10-Formyltetrahydrofolate in the cytosol. 5,10-Methenyltetrahydrofolate 5-hydrolase(decyclizing) (EC 3.5.4.9), no gene assigned. KEGG R01655.
- ATP + Formate + Tetrahydrofolate ⇌ ADP + Phosphate + 10-Formyltetrahydrofolate in the cytosol. Formate:tetrahydrofolate ligase (ADP-forming) (EC 3.5.4.9), no gene assigned. KEGG R00943.
- ATP + 5-Formyltetrahydrofolate → ADP + Phosphate + 5-10-Methenyltetrahydrofolate in the cytosol. 5-Formyltetrahydrofolate cyclo-ligase (ADP-forming) (EC 6.3.3.2), no gene assigned. KEGG R02301.
- NADP + Tetrahydrofolate ⇌ H+ + NADPH + Dihydrofolate in the cytosol. 5,6,7,8-Tetrahydrofolate:NADP+ oxidoreductase (EC 1.5.1.3), no gene assigned. KEGG R00939.
- NADP + Dihydrofolate ⇌ H+ + NADPH + Folate in the cytosol. Dihydrofolate:NADP+ oxidoreductase (EC 1.5.1.3), no gene assigned. KEGG R02236.